No description (dengxiao01/model_contorl): Histidine metabolism
Organism: Halobacterium salinarum NRC-1
13 reactions and 14 genes.
The model file names no subsystems; reactions are grouped by the subsystem or pathway that their identifiers have in BiGG, VMH, KEGG or MetaCyc, so a group may be only a fragment of its pathway.

reaction | equation | compartment | EC | gene rule | PMID
mnxr100587 | 2 NADH + L-histidine + 3 H(+) <=> L-histidinol + 2 NAD(+) + H2O | generic compartment 1 | 1.1.1.23 | hisD;VNG_1444G | -
mnxr100813 | D-erythro-1-(imidazol-4-yl)glycerol 3-phosphate <=> 3-(imidazol-4-yl)-2-oxopropyl phosphate + H2O | generic compartment 1 | 4.2.1.19 | hisB;VNG_2295G | -
mnxr95852 | 3-(imidazol-4-yl)-2-oxopropyl phosphate + L-glutamate <=> L-histidinol phosphate + 2-oxoglutarate | generic compartment 1 | 2.6.1.9 | hisC;VNG_1033G | -
mnxr103169 | 1-(5-phospho-beta-D-ribosyl)-5-[(5-phospho-beta-D-ribosylamino)methylideneamino]imidazole-4-carboxamide <=> 5-[(5-phospho-1-deoxy-D-ribulos-1-ylimino)methylamino]-1-(5-phospho-beta-D-ribosyl)imidazole-4-carboxamide | generic compartment 1 | 5.3.1.16 | hisA;VNG_2294G | -
mnxr188249 | 5-amino-1-(5-phospho-beta-D-ribosyl)imidazole-4-carboxamide + D-erythro-1-(imidazol-4-yl)glycerol 3-phosphate + H(+) + L-glutamate <=> 5-[(5-phospho-1-deoxy-D-ribulos-1-ylimino)methylamino]-1-(5-phospho-beta-D-ribosyl)imidazole-4-carboxamide + L-glutamine | generic compartment 1 | 2.4.2.-, 4.1.3.-, 4.3.2.10 | hisH;VNG_2087G or hisF;VNG_0862G | -
mnxr146119 | 1-(5-phospho-beta-D-ribosyl)-5-[(5-phospho-beta-D-ribosylamino)methylideneamino]imidazole-4-carboxamide <=> 1-(5-phospho-beta-D-ribosyl)-5'-AMP + H2O | generic compartment 1 | 3.5.4.19 | hisI;hisJ;VNG_2284G | -
mnxr146121 | diphosphate + H(+) + 1-(5-phospho-beta-D-ribosyl)-5'-AMP <=> 1-(5-phospho-beta-D-ribosyl)-ATP + H2O | generic compartment 1 | 3.6.1.31 | hisE;VNG_2596G | -
mnxr153057 | 5-phospho-alpha-D-ribose 1-diphosphate + ATP <=> diphosphate + 1-(5-phospho-beta-D-ribosyl)-ATP | generic compartment 1 | 2.4.2.17 | hisG;VNG_2247G | -
mnxr189826 | alpha-D-ribose 5-phosphate + ATP <=> 5-phospho-alpha-D-ribose 1-diphosphate + 3 H(+) + AMP | generic compartment 1 | 2.7.6.1 | prs;prsA;VNG_2203G | -
mnxr191120 | L-histidine <=> trans-urocanate + NH4(+) | generic compartment 1 | 4.3.1.3 | hutH;VNG_1212G | -
mnxr192048 | trans-urocanate + H(+) + H2O <=> 3-(4-oxo-4,5-dihydro-1H-imidazol-5-yl)propanoic acid | generic compartment 1 | 4.2.1.49 | hutU;VNG_1208G | -
mnxr145318 | H(+) + N-formimidoyl-L-glutamate <=> 3-(4-oxo-4,5-dihydro-1H-imidazol-5-yl)propanoic acid + H2O | generic compartment 1 | 3.5.2.7 | hutI;VNG_1211G | -
mnxr99593 | formamide + L-glutamate <=> N-formimidoyl-L-glutamate + H2O | generic compartment 1 | 3.5.3.8 | hutG;VNG_1209G | -